One subsystem of GCA_000156175.1 (dienerlab/2026_strain_course), a genome-scale metabolic model of an organism or community that the file does not name: 5 reactions and 3 genes.

1. Ethanol:NADP+ oxidoreductase, EC 1.1.1.2
   NADP + Ethanol <-> H+ + Acetaldehyde + NADPH  (cytosol)
   Genes: GG692710_1_471 or GG692710_1_590 or GG692710_1_822

2. Glycerol:NADP+ oxidoreductase, EC 1.1.1.2
   NADP + Glycerol <-> H+ + NADPH + D-Glyceraldehyde  (cytosol)
   Genes: GG692710_1_471 or GG692710_1_590 or GG692710_1_822

3. (R)-Mevalonate:NADP+ oxidoreductase, EC 1.1.1.2
   NADPH + Mevaldate -> NADP + Mevalonic acid  (cytosol)
   Genes: GG692710_1_471 or GG692710_1_590 or GG692710_1_822

4. indole-3-ethanol:NADP+ oxidoreductase, EC 1.1.1.2
   NADP + Tryptophol <-> H+ + NADPH + Indoleacetaldehyde  (cytosol)
   Genes: GG692710_1_471 or GG692710_1_590 or GG692710_1_822

5. 6-Hydroxyhexanoate:NADP+ oxidoreductase, EC 1.1.1.2
   NADP + 6-Hydroxyhexanoate <-> H+ + NADPH + 6-Oxohexanoate  (cytosol)
   Genes: GG692710_1_471 or GG692710_1_590 or GG692710_1_822

Subsystem: erythritol biosynthesis I